AGORA2 Helicobacter pylori NQ352: Pyruvate metabolism
Organism: Helicobacter pylori NQ352
6 reactions and 12 genes.
Reactions are grouped by the subsystem they have in other AGORA2 strains.

1. Acetyl-CoA:carbon-dioxide ligase (ADP-forming) (ACCOACL), EC 6.4.1.2
   Acetyl-CoA + Carboxybiotin-carboxyl-carrier protein => Holocarboxylase (biotin covalent bound to Lys residue of apoC) + Malonyl-CoA  (cytoplasm)
   Genes: HPNQ352_RS03745 and HPNQ352_RS01495

2. Acyl-CoA hydrolase (ACOAH)
   Acyl coenzyme A + Water <=> R total + Coenzyme A + 2 proton  (cytoplasm)
   Genes: HPNQ352_RS06660

3. (R)-Acetoin racemase (ACTNR)
   (R)-Acetoin <=> (S)-Acetoin  (cytoplasm)
   Genes: HPNQ352_RS00900 or WP_000861508.1

4. (S)-alpha-hydroxyglutarate dehydrogenase (AHGDH)
   Nicotinamide adenine dinucleotide + (S)-2-Hydroxyglutarate <=> 2-Oxoglutarate + proton + Nicotinamide adenine dinucleotide - reduced  (cytoplasm)
   Genes: WP_000285056.1

5. alcohol dehydrogenase (glycerol) (ALCD19), EC 1.1.1.1
   D-Glyceraldehyde + proton + Nicotinamide adenine dinucleotide - reduced <=> Glycerol + Nicotinamide adenine dinucleotide  (cytoplasm)
   Genes: HPNQ352_RS00965 or HPNQ352_RS00585

6. Pyruvate-flavodoxin oxidoreductase (EC 1.2.7.-) (POR4), EC 1.2.7.1
   Acetyl-CoA + Carbon dioxide + Reduced ferredoxin <=> Coenzyme A + Oxidized ferredoxin + proton + Pyruvate  (cytoplasm)
   Genes: HPNQ352_RS05490 or HPNQ352_RS05475 or HPNQ352_RS05480 or HPNQ352_RS05485